33959.508 (emmamglass/ProbioticsAndWomensHealth): Glycerophospholipid metabolism
Organism: Lactobacillus johnsonii
9 reactions and 10 genes.
The model file names no subsystems; reactions are grouped by the subsystem or pathway that their identifiers have in BiGG, VMH, KEGG or MetaCyc, so a group may be only a fragment of its pathway.
The model names genes by KEGG entries, such as ljo:LJ_0095. These are probably homologs, not this organism's own genes.

reaction | equation | compartment | EC | gene rule | PMID
rxn07267_c: cardiolipin synthase | 2 Phosphatidylglycerol <-> Glycerol + Cardiolipin | cytosol | 2.7.8.- | ljo:LJ_0095 or anr:Ana3638_18280 or ljh:LJP_0757c | -
rxn06043_c: CTP:phosphatidate cytidyltransferase | CTP + 1,2-diacyl-sn-glycerol 3-phosphate <-> CDP-diacylglycerol + PPi | cytosol | 2.7.7.41 | ljo:LJ_1495 | -
rxn06045_c: CDPdiacylglycerol:sn-glycerol-3-phosphate 3-phosphatidyltransferase | Glycerol-3-phosphate + CDP-diacylglycerol <-> Phosphatidylglycerophosphate + CMP + H+ | cytosol | 2.7.8.5 | ljh:LJP_1315c | -
rxn29959_c: Glycerophosphodiester phosphodiesterase (Glycerophosphoethanolamine) | Glycerophosphoethanolamine + H2O -> Glycerol-3-phosphate + Aminoethanol + H+ | cytosol | 3.1.4.2, 3.1.4.46 | ljh:LJP_0486c or ljo:LJ_0530 | -
rxn00621_c: CTP:sn-glycerol-3-phosphate cytidylyltransferase | CTP + Glycerol-3-phosphate <-> CDPglycerol + PPi | cytosol | 2.7.7.39 | ljo:LJ_1738 | -
rxn37873_c: 1.1.1.8-RXN | NAD + Glycerol-3-phosphate <-> NADH + H+ + Glycerone-phosphate | cytosol | 1.1.1.8, 1.1.1.94 | ljh:LJP_1302c | -
rxn31786_c: Glycerol-3-Phosphate Dehydrogenase (Nad(P)+)-(Nadp) | NADP + Glycerol-3-phosphate <-> NADPH + H+ + Glycerone-phosphate | cytosol | 1.1.1.94 | ljh:LJP_1302c | -
rxn33398_c: Sn-Glycero-3-Phosphocholine Glycerophosphohydrolase | Glycerophosphocholine + H2O -> Choline + H+ + Glycerol-3-phosphate | cytosol | 3.1.4.2, 3.1.4.46 | ljh:LJP_0486c or ljo:LJ_0530 | -
rxn06090_c: Phsophatidyl-L-serine carboxy-lyase | ps_BS + H+ <-> Phosphatidylethanolamine + CO2 | cytosol | 4.1.1.65 | ljn:T285_02840 | -

Genes: ljo:LJ_0095, anr:Ana3638_18280, ljh:LJP_0757c, ljo:LJ_1495, ljh:LJP_0486c, ljo:LJ_0530, ljn:T285_02840, ljh:LJP_1315c, ljo:LJ_1738, ljh:LJP_1302c